AGORA2 Yersinia enterocolitica subsp palearctica YE 150: Beta-alanine metabolism
Organism: Yersinia enterocolitica subsp palearctica YE 150
8 reactions and 14 genes.

1. Aminobutyraldehyde Dehydrogenase, EC 1.2.1.-, 1.2.1.19, 1.2.1.3
   4-Aminobutanal + H2O + NAD+ -> 4-Aminobutanoate + 2 H+ + NADH  (cytosol)
   Genes: (WP_005157703.1 or WP_005162909.1) or (YE150_RS05605 or WP_005158505.1 or WP_005178403.1)

2. 4-Aminobutyraldehyde:nad[c]+ oxidoreductase, EC 1.2.1.3
   4-Aminobutanal + H2O + NADP+ <-> 4-Aminobutanoate + 2 H+ + NADPH  (cytosol)
   Genes: WP_005162909.1 or WP_005157703.1

3. Aspartate 1-Decarboxylase, EC 4.1.1.11, 4.1.1.15
   L-aspartate + H+ -> beta-alanine + CO2  (cytosol)
   Genes: 1329366.3.3950.peg

4. beta-Alanyl-N(pai)-methyl-L-histidine hydrolase
   Anserine + H2O <-> 3-Methylhistidine + beta-alanine  (cytosol)
   Genes: WP_005165579.1

5. N-(D-1-carboxyethyl)-beta-alanine:NAD+ oxidoreductase(beta-alanine-forming)
   beta-Alanopine + H2O + NAD+ <-> beta-alanine + H+ + NADH + Pyruvate  (cytosol)
   Genes: WP_005156972.1 or YE150_RS02320 or WP_005159247.1

6. N-Acetyl-beta-alanine amidohydrolase
   H2O + N-Acetyl-beta-alanine <-> Acetate + beta-alanine  (cytosol)
   Genes: YE150_RS11495 or WP_005163358.1

7. beta-Alanyl-CoA cmmonia-lyase
   beta-Alanyl-CoA <-> H+ + Ammonium + acryloyl-CoA(4-)  (cytosol)
   Genes: WP_005163844.1 or YE150_RS07350

8. Beta-Aminopropion Aldehyde:NAD+ Oxidoreductase
   beta-Aminopropion aldehyde + H2O + NAD+ -> beta-alanine + 2 H+ + NADH  (cytosol)
   Genes: WP_005162909.1 or WP_005157703.1